A KEGG organism pathway
Organism: Methanothermobacter marburgensis (Prokaryotes > Archaea > Methanobacteriota > Methanothermobacter) (part 2 of 4)
Genes are placed on KEGG's reference pathway by orthology. The organism may not use every step.

## Reaction sequence 13
Step 3: (2R)-3-Sulfolactate <=> 3-Sulfopyruvate. (2R)-3-Sulfolactate + NAD+ <=> 3-Sulfopyruvate + NADH + H+ (R07136, EC 1.1.1.337, 1.1.1.37). Catalysed by malate dehydrogenase: mdh; L-2-hydroxycarboxylate dehydrogenase (NAD+): comC (MTBMA_c15830).
Step 4: 3-Sulfopyruvate <=> Sulfoacetaldehyde. 3-Sulfopyruvate <=> Sulfoacetaldehyde + CO2 (R05774, EC 4.1.1.79). Catalysed by sulfopyruvate decarboxylase subunit alpha: comD (MTBMA_c15840); sulfopyruvate decarboxylase subunit beta: comE (MTBMA_c15850).
Step 5: Sulfoacetaldehyde <=> Coenzyme M. [Protein]-S-sulfanyl-L-cysteine + Sulfoacetaldehyde + 4 Reduced ferredoxin + 4 H+ <=> [Protein]-L-cysteine + Coenzyme M + 4 Oxidized ferredoxin (R09153, EC 2.8.1.17). Catalysed by sulfoacetaldehyde sulfurtransferase: MTBMA_c02630.

## Reaction sequence 14
Step 1: L-Glutamate <=> N-Acetyl-L-glutamate. Acetyl-CoA + L-Glutamate <=> CoA + N-Acetyl-L-glutamate (R00259, EC 2.3.1.1). Catalysed by glutamate N-acetyltransferase / amino-acid N-acetyltransferase: argJ (MTBMA_c06350).
Step 2: N-Acetyl-L-glutamate <=> N-Acetyl-L-glutamate 5-phosphate. ATP + N-Acetyl-L-glutamate <=> ADP + N-Acetyl-L-glutamate 5-phosphate (R02649, EC 2.7.2.8). Catalysed by acetylglutamate kinase: argB (MTBMA_c06360).
Step 3: N-Acetyl-L-glutamate 5-phosphate <=> N-Acetyl-L-glutamate 5-semialdehyde. N-Acetyl-L-glutamate 5-semialdehyde + Orthophosphate + NADP+ <=> N-Acetyl-L-glutamate 5-phosphate + NADPH + H+ (R03443, EC 1.2.1.38). Catalysed by N-acetyl-gamma-glutamyl-phosphate reductase: argC (MTBMA_c12430).
Step 4: N-Acetyl-L-glutamate 5-semialdehyde <=> N-Acetylornithine. N-Acetylornithine + 2-Oxoglutarate <=> N-Acetyl-L-glutamate 5-semialdehyde + L-Glutamate (R02283, EC 2.6.1.11). Catalysed by acetylornithine/N-succinyldiaminopimelate aminotransferase: argD (MTBMA_c17190).
Step 5: N-Acetylornithine <=> L-Ornithine. N-Acetylornithine + L-Glutamate <=> L-Ornithine + N-Acetyl-L-glutamate (R02282, EC 2.3.1.35). Catalysed by glutamate N-acetyltransferase / amino-acid N-acetyltransferase: argJ.

## Reaction sequence 15
Step 1: UMP <=> UDP. ATP + UMP <=> ADP + UDP (R00158, EC 2.7.4.22). Catalysed by uridylate kinase: pyrH (MTBMA_c12740).
Step 2: UDP <=> UTP. ATP + UDP <=> ADP + UTP (R00156, EC 2.7.4.6). Catalysed by nucleoside-diphosphate kinase: ndk (MTBMA_c07080).
Step 3: UTP <=> CTP. ATP + UTP + Ammonia <=> ADP + Orthophosphate + CTP (R00571, EC 6.3.4.2). Catalysed by CTP synthase: pyrG (MTBMA_c08140). Alternatively: ATP + UTP + L-Glutamine + H2O <=> ADP + Orthophosphate + CTP + L-Glutamate (R00573, EC 6.3.4.2). Catalysed by CTP synthase: pyrG.
Step 4: CTP <=> CDP. ATP + CDP <=> ADP + CTP (R00570, EC 2.7.4.6). Catalysed by nucleoside-diphosphate kinase: ndk.

## Reaction sequence 16
Step 1: GTP <=> (8S)-3',8-Cyclo-7,8-dihydroguanosine 5'-triphosphate. GTP + S-Adenosyl-L-methionine + Reduced acceptor <=> (8S)-3',8-Cyclo-7,8-dihydroguanosine 5'-triphosphate + 5'-Deoxyadenosine + L-Methionine + Acceptor (R09394, EC 4.1.99.22). Catalysed by GTP 3',8-cyclase: moaA (MTBMA_c01360), MTBMA_c05470.
Step 2: (8S)-3',8-Cyclo-7,8-dihydroguanosine 5'-triphosphate <=> Precursor Z. (8S)-3',8-Cyclo-7,8-dihydroguanosine 5'-triphosphate + H2O <=> Precursor Z + Diphosphate (R11372, EC 4.6.1.17). Catalysed by cyclic pyranopterin monophosphate synthase: moaC (MTBMA_c12050).
Step 3: Precursor Z <=> Molybdopterin. Precursor Z + 2 Thiocarboxy-[sulfur-carrier protein] <=> Molybdopterin + 2 Sulfur-carrier protein (R09395, EC 2.8.1.12). Catalysed by molybdopterin synthase catalytic subunit: moaE (MTBMA_c05990).
Step 4: Molybdopterin <=> Adenylated molybdopterin. ATP + Molybdopterin <=> Diphosphate + Adenylated molybdopterin (R09726, EC 2.7.7.75). Catalysed by molybdopterin adenylyltransferase: MTBMA_c04310.
Step 5: Adenylated molybdopterin <=> Molybdoenzyme molybdenum cofactor. Adenylated molybdopterin + Molybdate <=> Molybdoenzyme molybdenum cofactor + AMP + H2O (R09735, EC 2.10.1.1). Catalysed by molybdopterin molybdotransferase: moeA1 (MTBMA_c13850), moeA2 (MTBMA_c17560).

## Reaction sequence 17 (genes listed for only part of it)
Step 1: Glycine + NAD+ <=> ADP-5-ethyl-4-methylthiazole-2-carboxylate. NAD+ + Glycine + Hydrogen sulfide <=> Nicotinamide + ADP-5-ethyl-4-methylthiazole-2-carboxylate + 3 H2O (R12026, EC 2.4.2.59). Catalysed by sulfide-dependent adenosine diphosphate thiazole synthase: MTBMA_c02060.
Step 2: ADP-5-ethyl-4-methylthiazole-2-carboxylate <=> 2-(2-Carboxy-4-methylthiazol-5-yl)ethyl phosphate. Reaction R10711. No gene is listed for this step.
Step 3: New starting compound: Aminoimidazole ribotide <=> 4-Amino-2-methyl-5-(phosphooxymethyl)pyrimidine. Aminoimidazole ribotide + S-Adenosyl-L-methionine <=> 4-Amino-2-methyl-5-(phosphooxymethyl)pyrimidine + 5'-Deoxyadenosine + L-Methionine + Formate + CO (R03472, EC 4.1.99.17). Catalysed by phosphomethylpyrimidine synthase: thiC1 (MTBMA_c01290), thiC2 (MTBMA_c01620).
Step 4: 4-Amino-2-methyl-5-(phosphooxymethyl)pyrimidine <=> 4-Amino-5-hydroxymethyl-2-methylpyrimidine diphosphate. ATP + 4-Amino-2-methyl-5-(phosphooxymethyl)pyrimidine <=> ADP + 4-Amino-5-hydroxymethyl-2-methylpyrimidine diphosphate (R04509, EC 2.7.4.7). Catalysed by hydroxymethylpyrimidine/phosphomethylpyrimidine kinase: thiD1 (MTBMA_c09940).
Step 5: 4-Amino-5-hydroxymethyl-2-methylpyrimidine diphosphate + 2-(2-Carboxy-4-methylthiazol-5-yl)ethyl phosphate <=> Thiamin monophosphate. 4-Amino-5-hydroxymethyl-2-methylpyrimidine diphosphate + 2-(2-Carboxy-4-methylthiazol-5-yl)ethyl phosphate <=> Thiamin monophosphate + Diphosphate + CO2 (R10712, EC 2.5.1.3). Catalysed by thiamine-phosphate diphosphorylase: thiD2 (MTBMA_c12580).
Step 6: Thiamin monophosphate <=> Thiamin diphosphate. ATP + Thiamin monophosphate <=> ADP + Thiamin diphosphate (R00617, EC 2.7.4.16). Catalysed by thiamine-monophosphate kinase: thiL (MTBMA_c17820).

## Reaction sequence 18
Step 1: IMP <=> N6-(1,2-Dicarboxyethyl)-AMP. GTP + IMP + L-Aspartate <=> GDP + Orthophosphate + N6-(1,2-Dicarboxyethyl)-AMP (R01135, EC 6.3.4.4). Catalysed by adenylosuccinate synthase: purA (MTBMA_c09950).
Step 2: N6-(1,2-Dicarboxyethyl)-AMP <=> AMP. N6-(1,2-Dicarboxyethyl)-AMP <=> Fumarate + AMP (R01083, EC 4.3.2.2). Catalysed by adenylosuccinate lyase: purB (MTBMA_c01210).
Step 3: AMP <=> ADP. ATP + AMP <=> 2 ADP (R00127, EC 2.7.4.3). Catalysed by adenylate kinase: adk (MTBMA_c02420), adkA (MTBMA_c05160); adenylate kinase: MTBMA_c02050.
Step 4: ADP <=> ATP. ATP + NDP <=> ADP + Nucleoside triphosphate (R00331, EC 2.7.4.6). Catalysed by nucleoside-diphosphate kinase: ndk.

## Reaction sequence 19
Step 1: Pyruvate <=> (R)-2-Methylmalate. Acetyl-CoA + Pyruvate + H2O <=> (R)-2-Methylmalate + CoA (R07399, EC 2.3.3.21). Catalysed by (R)-citramalate synthase: cimA (MTBMA_c11190).
Step 2: (R)-2-Methylmalate <=> 2-Methylmaleate. (R)-2-Methylmalate <=> 2-Methylmaleate + H2O (R03896, EC 4.2.1.35). Catalysed by 3-isopropylmalate/(R)-2-methylmalate dehydratase large subunit: leuC2 (MTBMA_c17720); 3-isopropylmalate/(R)-2-methylmalate dehydratase small subunit: leuD2 (MTBMA_c17730).
Step 3: 2-Methylmaleate <=> D-erythro-3-Methylmalate. 2-Methylmaleate + H2O <=> D-erythro-3-Methylmalate (R03898, EC 4.2.1.35). Catalysed by 3-isopropylmalate/(R)-2-methylmalate dehydratase large subunit: leuC2; 3-isopropylmalate/(R)-2-methylmalate dehydratase small subunit: leuD2.
Step 4: D-erythro-3-Methylmalate <=> 2-Oxobutanoate. 2-Oxobutanoate + CO2 + NADH + H+ <=> D-erythro-3-Methylmalate + NAD+ (R00994, EC 1.1.1.85). Catalysed by 3-isopropylmalate dehydrogenase: leuB (MTBMA_c17740).

## Reaction sequence 20
Step 1: 3-Methyl-2-oxobutanoic acid + Acetyl-CoA <=> alpha-Isopropylmalate. alpha-Isopropylmalate + CoA <=> Acetyl-CoA + 3-Methyl-2-oxobutanoic acid + H2O (R01213, EC 2.3.3.13). Catalysed by 2-isopropylmalate synthase: leuA1 (MTBMA_c00630).
Step 2: alpha-Isopropylmalate => (2R,3S)-3-Isopropylmalate. alpha-Isopropylmalate <=> 2-Isopropylmaleate + H2O (R03968, EC 4.2.1.33). Catalysed by 3-isopropylmalate/(R)-2-methylmalate dehydratase large subunit: leuC2; 3-isopropylmalate/(R)-2-methylmalate dehydratase small subunit: leuD2. Then: (2R,3S)-3-Isopropylmalate <=> 2-Isopropylmaleate + H2O (R04001, EC 4.2.1.33). Catalysed by 3-isopropylmalate/(R)-2-methylmalate dehydratase large subunit: leuC2; 3-isopropylmalate/(R)-2-methylmalate dehydratase small subunit: leuD2.
Step 3: (2R,3S)-3-Isopropylmalate <=> 4-Methyl-2-oxopentanoate. (2R,3S)-3-Isopropylmalate + NAD+ <=> (2S)-2-Isopropyl-3-oxosuccinate + NADH + H+ (R04426, EC 1.1.1.85). Catalysed by 3-isopropylmalate dehydrogenase: leuB. Then: 4-Methyl-2-oxopentanoate + CO2 <=> (2S)-2-Isopropyl-3-oxosuccinate (R01652). Non-enzymatic.

## Reaction sequence 21
Step 1: D-Glucose 1-phosphate <=> dTDP-glucose. dTTP + D-Glucose 1-phosphate <=> Diphosphate + dTDP-glucose (R02328, EC 2.7.7.24). Catalysed by glucose-1-phosphate thymidylyltransferase: MTBMA_c03630; UDP-N-acetylglucosamine diphosphorylase / glucose-1-phosphate thymidylyltransferase / UDP-N-acetylgalactosamine diphosphorylase / glucosamine-1-phosphate N-acetyltransferase / galactosamine-1-phosphate N-acetyltransferase: MTBMA_c01750.
Step 2: dTDP-glucose <=> dTDP-4-oxo-6-deoxy-D-glucose. dTDP-glucose <=> dTDP-4-oxo-6-deoxy-D-glucose + H2O (R06513, EC 4.2.1.46). Catalysed by dTDP-glucose 4,6-dehydratase: MTBMA_c03610.
Step 3: dTDP-4-oxo-6-deoxy-D-glucose <=> dTDP-4-dehydro-beta-L-rhamnose (R06514, EC 5.1.3.13). Catalysed by dTDP-4-dehydrorhamnose 3,5-epimerase: MTBMA_c03620, MTBMA_c17260.
Step 4: dTDP-4-dehydro-beta-L-rhamnose <=> dTDP-L-rhamnose. dTDP-L-rhamnose + NADP+ <=> dTDP-4-dehydro-beta-L-rhamnose + NADPH + H+ (R02777, EC 1.1.1.133). Catalysed by dTDP-4-dehydrorhamnose reductase: MTBMA_c03640.

## Reaction sequence 22
Step 1: D-Fructose 6-phosphate <=> D-Glucosamine 6-phosphate. L-Glutamine + D-Fructose 6-phosphate <=> L-Glutamate + D-Glucosamine 6-phosphate (R00768, EC 2.6.1.16). Catalysed by glutamine---fructose-6-phosphate transaminase (isomerizing): glmS (MTBMA_c06220).
Step 2: D-Glucosamine 6-phosphate <=> alpha-D-Glucosamine 1-phosphate. alpha-D-Glucosamine 1-phosphate <=> D-Glucosamine 6-phosphate (R02060, EC 5.4.2.10). Catalysed by phosphoglucosamine mutase: MTBMA_c01760.
Step 3: alpha-D-Glucosamine 1-phosphate <=> N-Acetyl-alpha-D-glucosamine 1-phosphate. Acetyl-CoA + alpha-D-Glucosamine 1-phosphate <=> CoA + N-Acetyl-alpha-D-glucosamine 1-phosphate (R05332, EC 2.3.1.157). Catalysed by UDP-N-acetylglucosamine diphosphorylase / glucose-1-phosphate thymidylyltransferase / UDP-N-acetylgalactosamine diphosphorylase / glucosamine-1-phosphate N-acetyltransferase / galactosamine-1-phosphate N-acetyltransferase: MTBMA_c01750.
Step 4: N-Acetyl-alpha-D-glucosamine 1-phosphate <=> UDP-N-acetyl-alpha-D-glucosamine. UTP + N-Acetyl-alpha-D-glucosamine 1-phosphate <=> Diphosphate + UDP-N-acetyl-alpha-D-glucosamine (R00416, EC 2.7.7.23). Catalysed by UDP-N-acetylglucosamine diphosphorylase / glucose-1-phosphate thymidylyltransferase / UDP-N-acetylgalactosamine diphosphorylase / glucosamine-1-phosphate N-acetyltransferase / galactosamine-1-phosphate N-acetyltransferase: MTBMA_c01750.

## Reaction sequence 23
Step 1: Dimethylallyl diphosphate + Isopentenyl diphosphate <=> Geranyl diphosphate. Dimethylallyl diphosphate + Isopentenyl diphosphate <=> Diphosphate + Geranyl diphosphate (R01658, EC 2.5.1.1). Catalysed by geranylgeranyl diphosphate synthase, type I: MTBMA_c05390.
Step 2: Geranyl diphosphate + Isopentenyl diphosphate <=> trans,trans-Farnesyl diphosphate. Geranyl diphosphate + Isopentenyl diphosphate <=> Diphosphate + trans,trans-Farnesyl diphosphate (R02003, EC 2.5.1.10). Catalysed by geranylgeranyl diphosphate synthase, type I: MTBMA_c05390.
Step 3: trans,trans-Farnesyl diphosphate + Isopentenyl diphosphate <=> Geranylgeranyl diphosphate. trans,trans-Farnesyl diphosphate + Isopentenyl diphosphate <=> Diphosphate + Geranylgeranyl diphosphate (R02061, EC 2.5.1.29). Catalysed by geranylgeranyl diphosphate synthase, type I: MTBMA_c05390.

## Reaction sequence 24
Step 1: CO2 <=> CO. CO + H2O + 2 Oxidized ferredoxin <=> CO2 + 2 Reduced ferredoxin + 2 H+ (R07157, EC 1.2.7.4). Catalysed by anaerobic carbon-monoxide dehydrogenase, CODH/ACS complex subunit alpha: cdhA1 (MTBMA_c02870), cdhA2 (MTBMA_c14200), cdhA3 (MTBMA_c14210); anaerobic carbon-monoxide dehydrogenase, CODH/ACS complex subunit epsilon: cdhB1 (MTBMA_c02880), cdhB2 (MTBMA_c14190); anaerobic carbon-monoxide dehydrogenase iron sulfur subunit: MTBMA_c03110, MTBMA_c03120.
Step 2: CO <=> Acetyl-CoA. Reaction R09096 (cdhC, cdhD, cdhE), as in step 3 of reaction sequence 5. Alternatively: Acetyl-CoA + Tetrahydrosarcinapterin <=> CoA + 5-Methyl-H4SPT + CO (R10219). Catalysed by acetyl-CoA decarbonylase/synthase, CODH/ACS complex subunit beta: cdhC; acetyl-CoA decarbonylase/synthase, CODH/ACS complex subunit delta: cdhD; acetyl-CoA decarbonylase/synthase, CODH/ACS complex subunit gamma: cdhE.

## Reaction sequence 25
Step 1: D-Fructose 6-phosphate <=> D-arabino-Hex-3-ulose 6-phosphate. D-arabino-Hex-3-ulose 6-phosphate <=> D-Fructose 6-phosphate (R05339, EC 5.3.1.27). Catalysed by 6-phospho-3-hexuloisomerase: phi1 (MTBMA_c01320), phi2 (MTBMA_c06990).
Step 2: D-arabino-Hex-3-ulose 6-phosphate <=> D-Ribulose 5-phosphate. D-Ribulose 5-phosphate + Formaldehyde <=> D-arabino-Hex-3-ulose 6-phosphate (R05338, EC 4.1.2.43). Catalysed by 3-hexulose-6-phosphate synthase: MTBMA_c12830; bifunctional enzyme Fae/Hps: fae_hps (MTBMA_c00570).
Step 3: D-Ribulose 5-phosphate <=> D-Ribose 5-phosphate. D-Ribose 5-phosphate <=> D-Ribulose 5-phosphate (R01056, EC 5.3.1.6). Catalysed by ribose 5-phosphate isomerase A: rpiA (MTBMA_c09880).

## Reaction sequence 26 (genes listed for only part of it)
Step 1: Pyruvate + Thiamin diphosphate => 2-(alpha-Hydroxyethyl)thiamine diphosphate. Pyruvate + Thiamin diphosphate <=> 2-(alpha-Hydroxyethyl)thiamine diphosphate + CO2 (R00014, EC 2.2.1.6). Catalysed by acetolactate synthase I/II/III large subunit: ilvB, MTBMA_c01890; acetolactate synthase I/III small subunit: ilvH.
Step 2: 2-(alpha-Hydroxyethyl)thiamine diphosphate + Enzyme N6-(lipoyl)lysine => [Dihydrolipoyllysine-residue acetyltransferase] S-acetyldihydrolipoyllysine + Thiamin diphosphate. Reaction R03270. No gene is listed for this step.
Step 3: [Dihydrolipoyllysine-residue acetyltransferase] S-acetyldihydrolipoyllysine => Acetyl-CoA + Enzyme N6-(dihydrolipoyl)lysine. Reaction R02569. No gene is listed for this step.
* Alternative to steps 1-3: Pyruvate <=> Acetyl-CoA. Pyruvate + CoA + NAD+ <=> Acetyl-CoA + CO2 + NADH + H+ (R00209, EC 1.2.1.104). Catalysed by dihydrolipoyl dehydrogenase: MTBMA_c02310. Alternatively: Reaction R01196 (porA1, porB1, porD, porC, porA2, korA, porB2, korB), as in step 1 of reaction sequence 8.
Step 4: Enzyme N6-(dihydrolipoyl)lysine <=> Enzyme N6-(lipoyl)lysine. Enzyme N6-(dihydrolipoyl)lysine + NAD+ <=> Enzyme N6-(lipoyl)lysine + NADH + H+ (R07618, EC 1.8.1.4). Catalysed by dihydrolipoyl dehydrogenase: MTBMA_c02310.

## Reaction sequence 27
Step 1: Carbamoyl phosphate + L-Ornithine <=> L-Citrulline. Carbamoyl phosphate + L-Ornithine <=> Orthophosphate + L-Citrulline (R01398, EC 2.1.3.3). Catalysed by ornithine carbamoyltransferase: argF (MTBMA_c00330).
Step 2: L-Citrulline + L-Aspartate <=> N-(L-Arginino)succinate. ATP + L-Citrulline + L-Aspartate <=> AMP + Diphosphate + N-(L-Arginino)succinate (R01954, EC 6.3.4.5). Catalysed by argininosuccinate synthase: argG (MTBMA_c16420).
Step 3: N-(L-Arginino)succinate <=> L-Arginine + Fumarate. N-(L-Arginino)succinate <=> Fumarate + L-Arginine (R01086, EC 4.3.2.1). Catalysed by argininosuccinate lyase: argH (MTBMA_c07190).

## Reaction sequence 28
Step 1: UDP-N-acetyl-alpha-D-glucosamine <=> UDP-N-acetyl-D-mannosamine (R00420, EC 5.1.3.14). Catalysed by UDP-N-acetylglucosamine 2-epimerase (non-hydrolysing): wecB (MTBMA_c12350).
Step 2: UDP-N-acetyl-D-mannosamine <=> UDP-N-acetyl-D-mannosaminouronate. UDP-N-acetyl-D-mannosamine + 2 NAD+ + H2O <=> UDP-N-acetyl-D-mannosaminouronate + 2 NADH + 2 H+ (R03317, EC 1.1.1.336). Catalysed by UDP-N-acetyl-D-mannosaminuronic acid dehydrogenase: wecC (MTBMA_c12340).

## Reaction sequence 29 (genes listed for only part of it)
Step 1: 5-Phospho-alpha-D-ribose 1-diphosphate <=> 1-(5-Phospho-D-ribosyl)-ATP. 1-(5-Phospho-D-ribosyl)-ATP + Diphosphate <=> ATP + 5-Phospho-alpha-D-ribose 1-diphosphate (R01071, EC 2.4.2.17). Catalysed by ATP phosphoribosyltransferase: hisG1 (MTBMA_c00910).
Step 2: 1-(5-Phospho-D-ribosyl)-ATP <=> Phosphoribosyl-AMP. 1-(5-Phospho-D-ribosyl)-ATP + H2O <=> Phosphoribosyl-AMP + Diphosphate (R04035, EC 3.6.1.31). Catalysed by phosphoribosyl-ATP pyrophosphohydrolase: hisE (MTBMA_c16680).
Step 3: Phosphoribosyl-AMP <=> 5-(5-Phospho-D-ribosylaminoformimino)-1-(5-phosphoribosyl)-imidazole-4-carboxamide. Phosphoribosyl-AMP + H2O <=> 5-(5-Phospho-D-ribosylaminoformimino)-1-(5-phosphoribosyl)-imidazole-4-carboxamide (R04037, EC 3.5.4.19). Catalysed by phosphoribosyl-AMP cyclohydrolase: hisI (MTBMA_c06950).
Step 4: 5-(5-Phospho-D-ribosylaminoformimino)-1-(5-phosphoribosyl)-imidazole-4-carboxamide <=> N-(5'-Phospho-D-1'-ribulosylformimino)-5-amino-1-(5''-phospho-D-ribosyl)-4-imidazolecarboxamide (R04640, EC 5.3.1.16). Catalysed by phosphoribosylformimino-5-aminoimidazole carboxamide ribotide isomerase: MTBMA_c10510, hisA (MTBMA_c12400).
Step 5: N-(5'-Phospho-D-1'-ribulosylformimino)-5-amino-1-(5''-phospho-D-ribosyl)-4-imidazolecarboxamide <=> D-erythro-1-(Imidazol-4-yl)glycerol 3-phosphate. N-(5'-Phospho-D-1'-ribulosylformimino)-5-amino-1-(5''-phospho-D-ribosyl)-4-imidazolecarboxamide + L-Glutamine <=> D-erythro-1-(Imidazol-4-yl)glycerol 3-phosphate + 1-(5'-Phosphoribosyl)-5-amino-4-imidazolecarboxamide + L-Glutamate (R04558, EC 4.3.2.10). Catalysed by imidazole glycerol-phosphate synthase subunit HisF: hisF (MTBMA_c17240); imidazole glycerol-phosphate synthase subunit HisH: hisH (MTBMA_c01070).
Step 6: D-erythro-1-(Imidazol-4-yl)glycerol 3-phosphate <=> 3-(Imidazol-4-yl)-2-oxopropyl phosphate. D-erythro-1-(Imidazol-4-yl)glycerol 3-phosphate <=> 3-(Imidazol-4-yl)-2-oxopropyl phosphate + H2O (R03457, EC 4.2.1.19). Catalysed by imidazoleglycerol-phosphate dehydratase: hisB (MTBMA_c00520).
Step 7: 3-(Imidazol-4-yl)-2-oxopropyl phosphate <=> L-Histidinol phosphate. L-Histidinol phosphate + 2-Oxoglutarate <=> 3-(Imidazol-4-yl)-2-oxopropyl phosphate + L-Glutamate (R03243, EC 2.6.1.9). Catalysed by histidinol-phosphate aminotransferase: hisC (MTBMA_c01730).
Step 8: L-Histidinol phosphate <=> L-Histidinol. Reaction R03013. No gene is listed for this step.
Step 9: L-Histidinol <=> L-Histidinal. L-Histidinol + NAD+ <=> L-Histidinal + NADH + H+ (R03012, EC 1.1.1.23). Catalysed by histidinol dehydrogenase: hisD (MTBMA_c06740).
Step 10: L-Histidinal <=> L-Histidine. L-Histidinal + H2O + NAD+ <=> L-Histidine + NADH + H+ (R01163, EC 1.1.1.23). Catalysed by histidinol dehydrogenase: hisD.

## Reaction sequence 30 (genes listed for only part of it)
Step 1: 5-Phospho-alpha-D-ribose 1-diphosphate + L-Glutamine <=> 5-Phosphoribosylamine. 5-Phosphoribosylamine + Diphosphate + L-Glutamate <=> L-Glutamine + 5-Phospho-alpha-D-ribose 1-diphosphate + H2O (R01072, EC 2.4.2.14). Catalysed by amidophosphoribosyltransferase: purF (MTBMA_c10260).
Step 2: 5-Phosphoribosylamine <=> 5'-Phosphoribosylglycinamide. ATP + 5-Phosphoribosylamine + Glycine <=> ADP + Orthophosphate + 5'-Phosphoribosylglycinamide (R04144, EC 6.3.4.13). Catalysed by phosphoribosylamine---glycine ligase: purD (MTBMA_c00320).
Step 3: 5'-Phosphoribosylglycinamide <=> 5'-Phosphoribosyl-N-formylglycinamide. Reaction R04325 or R06974. No gene is listed for this step.
Step 4: 5'-Phosphoribosyl-N-formylglycinamide <=> 2-(Formamido)-N1-(5'-phosphoribosyl)acetamidine. ATP + 5'-Phosphoribosyl-N-formylglycinamide + L-Glutamine + H2O <=> ADP + Orthophosphate + 2-(Formamido)-N1-(5'-phosphoribosyl)acetamidine + L-Glutamate (R04463, EC 6.3.5.3). Catalysed by phosphoribosylformylglycinamidine synthase subunit PurS: purL2 (MTBMA_c06200); phosphoribosylformylglycinamidine synthase subunit PurQ / glutaminase: purL1 (MTBMA_c06190); phosphoribosylformylglycinamidine synthase subunit PurL: purL3 (MTBMA_c17610).
Step 5: 2-(Formamido)-N1-(5'-phosphoribosyl)acetamidine <=> Aminoimidazole ribotide. ATP + 2-(Formamido)-N1-(5'-phosphoribosyl)acetamidine <=> ADP + Orthophosphate + Aminoimidazole ribotide (R04208, EC 6.3.3.1). Catalysed by phosphoribosylformylglycinamidine cyclo-ligase: purM (MTBMA_c15820).
Step 6: Aminoimidazole ribotide <=> 5-Carboxyamino-1-(5-phospho-D-ribosyl)imidazole. Reaction R07404. No gene is listed for this step.
Step 7: 5-Carboxyamino-1-(5-phospho-D-ribosyl)imidazole <=> 1-(5-Phospho-D-ribosyl)-5-amino-4-imidazolecarboxylate (R07405, EC 5.4.99.18). Catalysed by 5-(carboxyamino)imidazole ribonucleotide mutase: purE2 (MTBMA_c17790).
Step 8: 1-(5-Phospho-D-ribosyl)-5-amino-4-imidazolecarboxylate <=> 1-(5'-Phosphoribosyl)-5-amino-4-(N-succinocarboxamide)-imidazole. ATP + 1-(5-Phospho-D-ribosyl)-5-amino-4-imidazolecarboxylate + L-Aspartate <=> ADP + Orthophosphate + 1-(5'-Phosphoribosyl)-5-amino-4-(N-succinocarboxamide)-imidazole (R04591, EC 6.3.2.6). Catalysed by phosphoribosylaminoimidazole-succinocarboxamide synthase: purC (MTBMA_c06210).
Step 9: 1-(5'-Phosphoribosyl)-5-amino-4-(N-succinocarboxamide)-imidazole <=> 1-(5'-Phosphoribosyl)-5-amino-4-imidazolecarboxamide. 1-(5'-Phosphoribosyl)-5-amino-4-(N-succinocarboxamide)-imidazole <=> Fumarate + 1-(5'-Phosphoribosyl)-5-amino-4-imidazolecarboxamide (R04559, EC 4.3.2.2). Catalysed by adenylosuccinate lyase: purB.
Step 10: 1-(5'-Phosphoribosyl)-5-amino-4-imidazolecarboxamide <=> 1-(5'-Phosphoribosyl)-5-formamido-4-imidazolecarboxamide. Formate + ATP + 1-(5'-Phosphoribosyl)-5-amino-4-imidazolecarboxamide <=> ADP + Orthophosphate + 1-(5'-Phosphoribosyl)-5-formamido-4-imidazolecarboxamide (R06975, EC 6.3.4.23). Catalysed by 5-formaminoimidazole-4-carboxamide-1-(beta)-D-ribofuranosyl 5'-monophosphate synthetase: purP (MTBMA_c15790).
Step 11: 1-(5'-Phosphoribosyl)-5-formamido-4-imidazolecarboxamide <=> IMP. IMP + H2O <=> 1-(5'-Phosphoribosyl)-5-formamido-4-imidazolecarboxamide (R01127, EC 3.5.4.10). Catalysed by IMP cyclohydrolase: purO (MTBMA_c14020).

## Reaction sequence 31
Step 1: ADP <=> dADP. dADP + Thioredoxin disulfide + H2O <=> Thioredoxin + ADP (R02017, EC 1.17.4.1). Catalysed by ribonucleoside-diphosphate reductase alpha chain: MTBMA_c10330.
Step 2: dADP <=> dATP. ATP + dADP <=> ADP + dATP (R01137, EC 2.7.4.6). Catalysed by nucleoside-diphosphate kinase: ndk.
Step 3: New starting compound: GDP <=> dGDP. dGDP + Thioredoxin disulfide + H2O <=> GDP + Thioredoxin (R02019, EC 1.17.4.1). Catalysed by ribonucleoside-diphosphate reductase alpha chain: MTBMA_c10330.
Step 4: dGDP <=> dGTP. ATP + dGDP <=> ADP + dGTP (R01857, EC 2.7.4.6). Catalysed by nucleoside-diphosphate kinase: ndk.
Step 5: New starting compound: CDP <=> dCDP. dCDP + Thioredoxin disulfide + H2O <=> Thioredoxin + CDP (R02024, EC 1.17.4.1). Catalysed by ribonucleoside-diphosphate reductase alpha chain: MTBMA_c10330.
Step 6: dCDP <=> dCTP. ATP + dCDP <=> ADP + dCTP (R02326, EC 2.7.4.6). Catalysed by nucleoside-diphosphate kinase: ndk.
Step 7: New starting compound: UDP <=> dUDP. dUDP + Thioredoxin disulfide + H2O <=> Thioredoxin + UDP (R02018, EC 1.17.4.1). Catalysed by ribonucleoside-diphosphate reductase alpha chain: MTBMA_c10330.
Step 8: dUDP <=> dUTP. ATP + dUDP <=> ADP + dUTP (R02331, EC 2.7.4.6). Catalysed by nucleoside-diphosphate kinase: ndk.

## Reaction sequence 32 (genes listed for only part of it)
Step 1: Oxaloacetate <=> Phosphoenolpyruvate. Reaction R00431 or R00726 or R00341. No gene is listed for this step.
Step 2: Phosphoenolpyruvate <=> 2-Phospho-D-glycerate. 2-Phospho-D-glycerate <=> Phosphoenolpyruvate + H2O (R00658, EC 4.2.1.11). Catalysed by enolase 1/2/3: eno (MTBMA_c05320).
Step 3: 2-Phospho-D-glycerate <=> 3-Phospho-D-glycerate (R01518, EC 5.4.2.12). Catalysed by 2,3-bisphosphoglycerate-independent phosphoglycerate mutase: pgm (MTBMA_c01770), MTBMA_c08130.
Step 4: 3-Phospho-D-glycerate <=> 3-Phospho-D-glyceroyl phosphate. ATP + 3-Phospho-D-glycerate <=> ADP + 3-Phospho-D-glyceroyl phosphate (R01512, EC 2.7.2.3). Catalysed by phosphoglycerate kinase: pgk2 (MTBMA_c14290).
Step 5: 3-Phospho-D-glyceroyl phosphate <=> D-Glyceraldehyde 3-phosphate. D-Glyceraldehyde 3-phosphate + Orthophosphate + NAD+ <=> 3-Phospho-D-glyceroyl phosphate + NADH + H+ (R01061, EC 1.2.1.59). Catalysed by glyceraldehyde-3-phosphate dehydrogenase (NAD(P)+) (phosphorylating): gap (MTBMA_c13910). Alternatively: D-Glyceraldehyde 3-phosphate + Orthophosphate + NADP+ <=> 3-Phospho-D-glyceroyl phosphate + NADPH + H+ (R01063, EC 1.2.1.59). Catalysed by glyceraldehyde-3-phosphate dehydrogenase (NAD(P)+) (phosphorylating): gap.
Step 6: D-Glyceraldehyde 3-phosphate <=> Glycerone phosphate (R01015, EC 5.3.1.1). Catalysed by triosephosphate isomerase (TIM): tpi (MTBMA_c14280).
Step 7: Glycerone phosphate + D-Glyceraldehyde 3-phosphate <=> D-Fructose 1,6-bisphosphate. D-Fructose 1,6-bisphosphate <=> Glycerone phosphate + D-Glyceraldehyde 3-phosphate (R01068, EC 4.1.2.13). Catalysed by fructose 1,6-bisphosphate aldolase/phosphatase: MTBMA_c02650; fructose-bisphosphate aldolase / 2-amino-3,7-dideoxy-D-threo-hept-6-ulosonate synthase: fbaB (MTBMA_c09600).
Step 8: D-Fructose 1,6-bisphosphate <=> D-Fructose 6-phosphate. D-Fructose 1,6-bisphosphate + H2O <=> D-Fructose 6-phosphate + Orthophosphate (R00762, EC 3.1.3.11). Catalysed by fructose 1,6-bisphosphate aldolase/phosphatase: MTBMA_c02650.

## Reaction sequence 33 (genes listed for only part of it)
Step 1: Acetyl-CoA <=> Pyruvate. Reaction R01196 (porA1, porB1, porD, porC, porA2, korA, porB2, korB), as in step 1 of reaction sequence 8.
Step 2: Pyruvate <=> Phosphoenolpyruvate. ATP + Pyruvate + H2O <=> AMP + Phosphoenolpyruvate + Orthophosphate (R00199, EC 2.7.9.2). Catalysed by pyruvate, water dikinase: ppsA2 (MTBMA_c15010).
Step 3: Phosphoenolpyruvate <=> Oxaloacetate. Orthophosphate + Oxaloacetate <=> H2O + Phosphoenolpyruvate + CO2 (R00345, EC 4.1.1.31). Catalysed by phosphoenolpyruvate carboxylase: ppcA (MTBMA_c13290).
* Alternative to steps 2-3: Pyruvate <=> Oxaloacetate. Reaction R00344 (pycA, pycB), as in step 2 of reaction sequence 8.
Step 4: Oxaloacetate <=> (S)-Malate. Reaction R00342 (mdh), as in step 3 of reaction sequence 8.
Step 5: (S)-Malate <=> Fumarate. Reaction R01082 (MTBMA_c03100, fumA2, fumA1, MTBMA_c14990), as in step 4 of reaction sequence 8.
Step 6: Fumarate <=> Succinate. Reaction R02164 or R00402. No gene is listed for this step.
Step 7: Succinate <=> Succinyl-CoA. Reaction R00405 (sucD, sucC), as in step 6 of reaction sequence 8.
Step 8: Succinyl-CoA <=> 2-Oxoglutarate. Reaction R01197 (porA2, korA, porB2, korB, korD, korC), as in step 7 of reaction sequence 8.
Step 9: 2-Oxoglutarate <=> Isocitrate. Reaction R00267. No gene is listed for this step.
Step 10: Isocitrate <=> cis-Aconitate. Reaction R01900. No gene is listed for this step.
Step 11: cis-Aconitate <=> Citrate. Reaction R01325. No gene is listed for this step.
Step 12: Citrate <=> (3S)-Citryl-CoA. Reaction R01322. No gene is listed for this step.
Step 13: (3S)-Citryl-CoA <=> Oxaloacetate + Acetyl-CoA. Reaction R00354. No gene is listed for this step.

## Reaction sequence 34 (genes listed for only part of it)
Step 1: Uroporphyrinogen III <=> Precorrin 2. Reaction R03194 (cysG1), as in step 1 of reaction sequence 3.
Step 2: Precorrin 2 <=> Precorrin 3A. S-Adenosyl-L-methionine + Precorrin 2 <=> S-Adenosyl-L-homocysteine + Precorrin 3A + H+ (R03948, EC 2.1.1.130). Catalysed by precorrin-2/cobalt-factor-2 C20-methyltransferase: cbiL.
Step 3: Precorrin 3A <=> Precorrin 3B. Reaction R05217. No gene is listed for this step.
Step 4: Precorrin 3B <=> Precorrin 4. S-Adenosyl-L-methionine + Precorrin 3B <=> S-Adenosyl-L-homocysteine + Precorrin 4 (R05180, EC 2.1.1.131). Catalysed by precorrin-3B C17-methyltransferase / cobalt-factor III methyltransferase: cbiH.
Step 5: Precorrin 4 <=> Precorrin 5. S-Adenosyl-L-methionine + Precorrin 4 <=> S-Adenosyl-L-homocysteine + Precorrin 5 (R05181, EC 2.1.1.133). Catalysed by precorrin-4/cobalt-precorrin-4 C11-methyltransferase: cbiF.
Step 6: Precorrin 5 <=> Precorrin 6X. Reaction R05219. No gene is listed for this step.
Step 7: Precorrin 6X <=> Precorrin 6Y. Precorrin 6Y + NADP+ <=> Precorrin 6X + NADPH + H+ (R05150, EC 1.3.1.54). Catalysed by precorrin-6A/cobalt-precorrin-6A reductase: cbiJ.
Step 8: Precorrin 6Y <=> Precorrin 8X. Reaction R05149. No gene is listed for this step.
Step 9: Precorrin 8X <=> Hydrogenobyrinate (R05177, EC 5.4.99.61). Catalysed by precorrin-8X/cobalt-precorrin-8 methylmutase: cbiC.
Step 10: Hydrogenobyrinate <=> Hydrogenobyrinate a,c diamide. Hydrogenobyrinate + 2 L-Glutamine + 2 ATP + 2 H2O <=> Hydrogenobyrinate a,c diamide + 2 Orthophosphate + 2 L-Glutamate + 2 ADP (R05224, EC 6.3.5.9). Catalysed by cobyrinic acid a,c-diamide synthase: cbiA.
Step 11: Hydrogenobyrinate a,c diamide <=> Cob(II)yrinate a,c diamide. Hydrogenobyrinate a,c diamide + Cobalt ion + ATP + H2O <=> Cob(II)yrinate a,c diamide + Orthophosphate + ADP + H+ (R05227, EC 6.6.1.2). Catalysed by cobaltochelatase CobN: cobN2 (MTBMA_c09040), MTBMA_c10550, MTBMA_c10560, cobN3 (MTBMA_c17530).

## Reaction sequence 35 (genes listed for only part of it)
Step 1: L-Glutamyl-tRNA(Glu) <=> (S)-4-Amino-5-oxopentanoate. L-Glutamyl-tRNA(Glu) + NADPH + H+ <=> (S)-4-Amino-5-oxopentanoate + tRNA(Glu) + NADP+ (R04109, EC 1.2.1.70). Catalysed by glutamyl-tRNA reductase: hemA (MTBMA_c13940).
Step 2: (S)-4-Amino-5-oxopentanoate <=> 5-Aminolevulinate. 5-Aminolevulinate <=> (S)-4-Amino-5-oxopentanoate (R02272, EC 5.4.3.8). Catalysed by glutamate-1-semialdehyde 2,1-aminomutase: hemL (MTBMA_c06770).
Step 3: 5-Aminolevulinate <=> Porphobilinogen. 2 5-Aminolevulinate <=> Porphobilinogen + 2 H2O (R00036, EC 4.2.1.24). Catalysed by porphobilinogen synthase: hemB (MTBMA_c11390).
Step 4: Porphobilinogen <=> Hydroxymethylbilane. 4 Porphobilinogen + H2O <=> Hydroxymethylbilane + 4 Ammonia (R00084, EC 2.5.1.61). Catalysed by hydroxymethylbilane synthase: hemC (MTBMA_c12690).
Step 5: Hydroxymethylbilane <=> Uroporphyrinogen III. Hydroxymethylbilane <=> Uroporphyrinogen III + H2O (R03165, EC 4.2.1.75). Catalysed by uroporphyrinogen-III synthase: hemD (MTBMA_c06170).
Step 6: Uroporphyrinogen III <=> Precorrin 2. Reaction R03194 (cysG1), as in step 1 of reaction sequence 3.
Step 7: Precorrin 2 <=> Sirohydrochlorin. Reaction R03947 (cysG2), as in step 2 of reaction sequence 3.
Step 8: Sirohydrochlorin <=> Siroheme. Reaction R02864. No gene is listed for this step.

This pathway is Metabolic pathways - Methanothermobacter marburgensis.
KEGG pathway mmg01100
